Pyrimidine catabolism in an organism or community that the file does not name
Subsystem of SRR9222363.asm1 (Gibbons-Lab/2021_microbiome_course_data), a genome-scale metabolic model of an organism or community that the file does not name. It holds 3 reactions and 2 genes.
The model file names no subsystems; reactions are grouped by the subsystem or pathway that their identifiers have in BiGG, VMH, KEGG or MetaCyc, so a group may be only a fragment of its pathway.

- 5,6-Dihydrothymine + H2O => 3-Ureidoisobutyrate + H+ in the cytosol. Dihydropyrimidinase (dihydrothymine) (EC 3.5.2.2), encoded by k141_49_99. Rhea 37335, 37336; MetaNetX MNXR97433.
- 5,6-dihydrouracil + NADP+ <=> H+ + NADPH + Uracil in the cytosol. Dihydrouracil dehydrogenase (NADP) (EC 1.3.1.2), encoded by k141_89_153. Rhea 18093, 18094; KEGG R00978; MetaNetX MNXR97814.
- 5,6-Dihydrothymine + NADP+ <=> H+ + NADPH + Thymine in the cytosol. Dihydrothymin dehydrogenase (NADP) (EC 1.3.1.2), encoded by k141_89_153. MetaNetX MNXR97815.